EMBL GEMs Prevotella nanceiensis DSM 19126 JCM 15639: Transport
Organism: Prevotella nanceiensis DSM 19126 JCM 15639
52 reactions and 18 genes.
The model file names no subsystems; reactions are grouped by the subsystem or pathway that their identifiers have in BiGG, VMH, KEGG or MetaCyc, so a group may be only a fragment of its pathway.

reaction | equation | compartment | EC | gene rule | PMID
2PGLYCt6: 2 Phosphoglycolate transport inout via proton symport | H+ [extracellular space] + 2-Phosphoglycolate [extracellular space] <-> 2-Phosphoglycolate [cytosol] + H+ [cytosol] | several | - | - | -
3AMPt6: 3  AMP transport inout via proton symport | 3'-AMP [extracellular space] + H+ [extracellular space] <-> H+ [cytosol] + 3'-AMP [cytosol] | several | - | - | -
3CMPt6: 3  CMP transport in via proton symport | 3'-cmp [extracellular space] + H+ [extracellular space] <-> H+ [cytosol] + 3'-cmp [cytosol] | several | - | - | -
3GMPt6: Guanosine 3  phsophate transport inout via proton symport | 3'-GMP [extracellular space] + H+ [extracellular space] <-> H+ [cytosol] + 3'-GMP [cytosol] | several | - | - | -
3UMPt6: 3  UMP transport in via proton symport | 3'-UMP [extracellular space] + H+ [extracellular space] <-> H+ [cytosol] + 3'-UMP [cytosol] | several | - | - | -
6PGCt6: 6 Phospho D gluconate transport inout via proton symport | H+ [extracellular space] + 6-Phospho-D-gluconate [extracellular space] <-> 6-Phospho-D-gluconate [cytosol] + H+ [cytosol] | several | - | - | -
ABTt_1: L arabinitol transport via passive diffusion | L Arabinitol [extracellular space] <-> L Arabinitol [cytosol] | several | - | - | -
ADNt2: Adenosine transport in via proton symport | Adenosine [extracellular space] + H+ [extracellular space] -> Adenosine [cytosol] + H+ [cytosol] | several | - | A3GM_RS0100900 | -
ARBt2r: L-arabinose transport via proton symport | L-Arabinose [extracellular space] + H+ [extracellular space] <-> L-Arabinose [cytosol] + H+ [cytosol] | several | - | - | -
CD2abc1: Cadmium transport out via ABC system | ATP [cytosol] + Cadmium [cytosol] + H2O [cytosol] -> ADP [cytosol] + H+ [cytosol] + Phosphate [cytosol] + Cadmium [extracellular space] | several | 3.6.3.46 | A3GM_RS0100820 | -
CHOLSabc_1: Choline sulfate transport in via ABC system | ATP [cytosol] + H2O [cytosol] + Choline sulfate [extracellular space] -> ADP [cytosol] + H+ [cytosol] + Phosphate [cytosol] + Choline sulfate [cytosol] | several | - | - | -
COAt | CoA [extracellular space] <-> CoA [cytosol] | several | - | - | -
COBALTt5: Cobalt (Co+2) transport via diffusion (extracellular to cytoplasm) | Co2+ [cytosol] <-> Co2+ [extracellular space] | several | - | - | -
CRO4t3: Chromate transport out via proton antiport | H+ [extracellular space] + Chromate [cytosol] -> H+ [cytosol] + Chromate [extracellular space] | several | - | A3GM_RS0103220 | -
Cut1: Copper export via ATPase | ATP [cytosol] + Cu2+ [cytosol] + H2O [cytosol] -> ADP [cytosol] + H+ [cytosol] + Phosphate [cytosol] + Cu2+ [extracellular space] | several | 3.6.3.4 | A3GM_RS0101165 | -
CYSGLYt2ir: Cys Gly transport in via symport | Cys-Gly [extracellular space] + H+ [extracellular space] -> Cys-Gly [cytosol] + H+ [cytosol] | several | - | - | -
CYTDt2: Cytidine transport in via proton symport | Cytidine [extracellular space] + H+ [extracellular space] -> Cytidine [cytosol] + H+ [cytosol] | several | - | A3GM_RS0100900 | -
DDCAt2pp: Dodecanoate transport via proton symport | Dodecanoate (n-C12:0) [periplasm] + H+ [periplasm] -> Dodecanoate (n-C12:0) [cytosol] + H+ [cytosol] | several | - | - | -
FE2abc: Iron (II) transport via ABC system | ATP [cytosol] + H2O [cytosol] + Fe2+ [extracellular space] -> ADP [cytosol] + Fe2+ [cytosol] + H+ [cytosol] + Phosphate [cytosol] | several | - | era or feoB or (feoB and A3GM_RS0105385) | -
FEDCabc: Iron  III  dicitrate transport via ABC system | ATP [cytosol] + H2O [cytosol] + 2 Citrate [extracellular space] + Fe3+ [extracellular space] -> ADP [cytosol] + 2 Citrate [cytosol] + Fe3+ [cytosol] + H+ [cytosol] + Phosphate [cytosol] | several | - | A3GM_RS0103315 or A3GM_RS0109720 | -
FUMt2r: Fumarate reversible transport via symport | Fumarate [extracellular space] + H+ [extracellular space] <-> Fumarate [cytosol] + H+ [cytosol] | several | - | - | -
GALt2: D galactose transport in via proton symport | D-Galactose [extracellular space] + H+ [extracellular space] -> D-Galactose [cytosol] + H+ [cytosol] | several | - | A3GM_RS0102995 | -
GALTpts: Galactitol transport via PEP:Pyr PTS | Phosphoenolpyruvate [cytosol] + Galactitol [extracellular space] -> Galactitol 1-phosphate [cytosol] + Pyruvate [cytosol] | several | - | - | -
GALURt2r: D-galacturonate transport via proton symport, reversible | D-Galacturonate [extracellular space] + H+ [extracellular space] <-> D-Galacturonate [cytosol] + H+ [cytosol] | several | - | - | -
GLUCAN2abc: Glucan transport via ATP transporter | ATP [cytosol] + H2O [cytosol] + Beta-1,3/1,4-glucan (Barley, n=6, Glc beta1->3,4 Glc) [extracellular space] -> ADP [cytosol] + H+ [cytosol] + Phosphate [cytosol] + Beta-1,3/1,4-glucan (Barley, n=6, Glc beta1->3,4 Glc) [cytosol] | several | - | - | -
GLUCANabc: Glucan transport via ATP transporter | ATP [cytosol] + H2O [cytosol] + Beta-1,3/1,4-glucan (Barley, n=4, Glc beta1->3,4 Glc) [extracellular space] -> ADP [cytosol] + H+ [cytosol] + Phosphate [cytosol] + Beta-1,3/1,4-glucan (Barley, n=4, Glc beta1->3,4 Glc) [cytosol] | several | - | - | -
HDCAt2pp: Hexadecanoate transport via proton symport | H+ [periplasm] + Hexadecanoate (n-C16:0) [periplasm] -> H+ [cytosol] + Hexadecanoate (n-C16:0) [cytosol] | several | - | A3GM_RS0100130 | -
HISabc: L-histidine transport via ABC system | ATP [cytosol] + H2O [cytosol] + L-Histidine [extracellular space] -> ADP [cytosol] + H+ [cytosol] + L-Histidine [cytosol] + Phosphate [cytosol] | several | 3.6.3.21 | - | -
HPACt2r: Ydroxyphenylacetate transport in via proton symporter | H+ [extracellular space] + 4-Hydroxyphenylacetate [extracellular space] <-> H+ [cytosol] + 4-Hydroxyphenylacetate [cytosol] | several | - | - | -
ILEt2r: L isoleucine reversible transport via proton symport | H+ [extracellular space] + L-Isoleucine [extracellular space] <-> H+ [cytosol] + L-Isoleucine [cytosol] | several | - | - | -
INSt2: Inosine transport in via proton symport | H+ [extracellular space] + Inosine [extracellular space] -> H+ [cytosol] + Inosine [cytosol] | several | - | A3GM_RS0100900 | -
LMN2abc: Laminoribiose transport via ABC-transporter | ATP [cytosol] + H2O [cytosol] + Laminaribiose [extracellular space] -> ADP [cytosol] + H+ [cytosol] + Phosphate [cytosol] + Laminaribiose [cytosol] | several | - | - | -
MALTabc: Maltose transport via ABC system | ATP [cytosol] + H2O [cytosol] + Maltose [extracellular space] -> ADP [cytosol] + H+ [cytosol] + Maltose [cytosol] + Phosphate [cytosol] | several | 3.6.3.19 | - | -
MAN1Pt6: MAN1P transport inout via proton symport | H+ [extracellular space] + D-Mannose 1-phosphate [extracellular space] <-> H+ [cytosol] + D-Mannose 1-phosphate [cytosol] | several | - | - | -
MG2abc: Magnesium transport via ABC system | ATP [cytosol] + H2O [cytosol] + Magnesium [extracellular space] -> ADP [cytosol] + H+ [cytosol] + Magnesium [cytosol] + Phosphate [cytosol] | several | 3.6.3.2 | A3GM_RS0107450 | -
MNabc: Manganese transport via ABC system | ATP [cytosol] + H2O [cytosol] + Mn2+ [extracellular space] -> ADP [cytosol] + H+ [cytosol] + Mn2+ [cytosol] + Phosphate [cytosol] | several | 3.6.3.35 | A3GM_RS0102835 and A3GM_RS0102840 and A3GM_RS0108260 | -
NIabc: Nickel transport via ABC system | ATP [cytosol] + H2O [cytosol] + Nickel [extracellular space] -> ADP [cytosol] + H+ [cytosol] + Nickel [cytosol] + Phosphate [cytosol] | several | 3.6.3.24 | - | -
OAO5t3pp: O-antigen unit (O5) translocase | H+ [periplasm] + Undecaprenyl diphosphate galactose-rhamnose-mannose-abequose-acetyl [cytosol] -> H+ [cytosol] + Undecaprenyl diphosphate galactose-rhamnose-mannose-abequose-acetyl [periplasm] | several | - | - | -
OAO5t3ex: O-antigen unit (O5) translocase | Undecaprenyl diphosphate galactose-rhamnose-mannose-abequose-acetyl [periplasm] -> Undecaprenyl diphosphate galactose-rhamnose-mannose-abequose-acetyl [extracellular space] | several | - | - | -
OCDCAt2pp: Octadecanoate transport via proton symport | H+ [periplasm] + Octadecanoate (n-C18:0) [periplasm] -> H+ [cytosol] + Octadecanoate (n-C18:0) [cytosol] | several | - | - | -
OCDCEAt2pp: Octadecenoate transport via proton symport | H+ [periplasm] + Octadecenoate (n-C18:1) [periplasm] -> H+ [cytosol] + Octadecenoate (n-C18:1) [cytosol] | several | - | - | -
PDIMAT: Pdima translocase | Phthiocerol dimycocerosate A (Mtb) [cytosol] -> Phthiocerol dimycocerosate A (Mtb) [extracellular space] | several | - | - | -
PIt7: Phosphate transport in/out via three Na+ symporter | 3 Sodium [extracellular space] + Phosphate [extracellular space] -> 3 Sodium [cytosol] + Phosphate [cytosol] | several | - | A3GM_RS0103680 | -
RAFFINt2: Raffinose transport in via proton symport | H+ [extracellular space] + Raffinose [extracellular space] -> H+ [cytosol] + Raffinose [cytosol] | several | - | - | -
THMDt2: Thymidine transport in via proton symport | H+ [extracellular space] + Thymidine [extracellular space] -> H+ [cytosol] + Thymidine [cytosol] | several | - | A3GM_RS0100900 | -
TTDCAt2pp: Tetradecanoate transport via proton symport | H+ [periplasm] + Tetradecanoate (n-C14:0) [periplasm] -> H+ [cytosol] + Tetradecanoate (n-C14:0) [cytosol] | several | - | - | -
URAt2: Uracil transport in via proton symport | H+ [extracellular space] + Uracil [extracellular space] -> H+ [cytosol] + Uracil [cytosol] | several | - | A3GM_RS0110330 | -
XANt2: Xanthine transport in via proton symport | H+ [extracellular space] + Xanthine [extracellular space] -> H+ [cytosol] + Xanthine [cytosol] | several | - | A3GM_RS0108950 | -
XYL3abc: Xylotriose ABC transport | ATP [cytosol] + H2O [cytosol] + Xylotriose [extracellular space] -> ADP [cytosol] + H+ [cytosol] + Phosphate [cytosol] + Xylotriose [cytosol] | several | - | - | -
XYLANabc: Oligo-xylan ABC transport | ATP [cytosol] + H2O [cytosol] + Xylan (4 backbone units, 1 glcur side chain) [extracellular space] -> ADP [cytosol] + H+ [cytosol] + Phosphate [cytosol] + Xylan (4 backbone units, 1 glcur side chain) [cytosol] | several | - | - | -
XYLBabc: Xylobiose ABC transport | ATP [cytosol] + H2O [cytosol] + Xylobiose [extracellular space] -> ADP [cytosol] + H+ [cytosol] + Phosphate [cytosol] + Xylobiose [cytosol] | several | - | - | -
ZNabc: Zinc transport via ABC system | ATP [cytosol] + H2O [cytosol] + Zinc [extracellular space] -> ADP [cytosol] + H+ [cytosol] + Phosphate [cytosol] + Zinc [cytosol] | several | 3.6.3.5 | A3GM_RS0102835 and A3GM_RS0102840 and A3GM_RS0108260 | -

Genes: A3GM_RS0100900, A3GM_RS0100820, A3GM_RS0103220, A3GM_RS0101165, era, feoB, A3GM_RS0105385, A3GM_RS0103315, A3GM_RS0109720, A3GM_RS0102995, A3GM_RS0100130, A3GM_RS0107450, A3GM_RS0102835, A3GM_RS0102840, A3GM_RS0108260, A3GM_RS0103680, A3GM_RS0110330, A3GM_RS0108950